One subsystem of KBase model GCF_000010665.1, a genome-scale metabolic model of Solidesulfovibrio magneticus RS-1: 8 reactions and 7 genes.
The model file names no subsystems; reactions are grouped by the subsystem or pathway that their identifiers have in BiGG, VMH, KEGG or MetaCyc, so a group may be only a fragment of its pathway.

1. acetyl-CoA:3-methyl-2-oxobutanoate C-acetyltransferase (thioester-hydrolysing, carboxymethyl-forming), EC 2.3.3.13, 4.1.3.12
   H2O + Acetyl-CoA + 3-Methyl-2-oxobutanoate -> CoA + H+ + 2-Isopropylmalate  (cytosol)
   Genes: DMR_RS09915 and DMR_RS07415
   KEGG R01213

2. 2-Isopropylmalate hydro-lyase, EC 4.2.1.33
   2-Isopropylmalate <-> H2O + 2-Isopropylmaleate  (cytosol)
   Genes: DMR_RS07425 or DMR_RS07420 or (DMR_RS07420 and DMR_RS07425)
   KEGG R03968

3. 3-Isopropylmalate hydro-lyase, EC 4.2.1.33
   3-Isopropylmalate <-> H2O + 2-Isopropylmaleate  (cytosol)
   Genes: DMR_RS07425 or DMR_RS07420 or (DMR_RS07420 and DMR_RS07425)
   KEGG R04001

4. (S)-2-Aceto-2-hydroxybutanoate:NADP+ oxidoreductase (isomerizing), EC 1.1.1.86, 5.4.99.3
   2-Aceto-2-hydroxybutanoate <-> (R)-3-Hydroxy-3-methyl-2-oxopentanoate  (cytosol)
   Genes: DMR_RS10380
   KEGG R05069

5. (R)-2,3-Dihydroxy-3-methylpentanoate:NADP+ oxidoreductase (isomerizing), EC 1.1.1.86
   NADP + 2,3-Dihydroxy-3-methylvalerate <-> NADPH + H+ + (R)-3-Hydroxy-3-methyl-2-oxopentanoate  (cytosol)
   Genes: DMR_RS10380
   KEGG R05068

6. 3-Isopropylmalate:NAD+ oxidoreductase, EC 1.1.1.85
   NAD + 3-Isopropylmalate <-> NADH + H+ + 2-isopropyl-3-oxosuccinate  (cytosol)
   Genes: DMR_RS07430
   KEGG R04426

7. (R)-2,3-Dihydroxy-3-methylpentanoate hydro-lyase, EC 4.2.1.9
   2,3-Dihydroxy-3-methylvalerate -> H2O + 3MOP  (cytosol)
   Genes: DMR_RS00125
   KEGG R05070

8. (R)-2,3-Dihydroxy-3-methylbutanoate:NADP+ oxidoreductase (isomerizing), EC 1.1.1.86
   NADP + 2,3-Dihydroxy-isovalerate <-> NADPH + H+ + 2-Oxo-3-hydroxyisovalerate  (cytosol)
   Genes: DMR_RS10380
   KEGG R04440

Genes: DMR_RS09915, DMR_RS07415, DMR_RS10380, DMR_RS07425, DMR_RS07420, DMR_RS07430, DMR_RS00125

Subsystem: Valine, leucine and isoleucine biosynthesis